Model Exported from COBRA Toolbox (hongzhonglu/yeast_GEM_multi_omics_analysis): Citrate cycle (TCA cycle)
Organism: Saccharomyces cerevisiae S288C
16 reactions and 21 genes.

1. citrate to cis-aconitate(3-), cytoplasmic
   citrate <=> cis-aconitate + H2O  (cytoplasm)
   Genes: ACO1

2. cis-aconitate(3-) to isocitrate
   cis-aconitate + H2O <=> isocitrate  (cytoplasm)
   Genes: ACO1

3. isocitrate dehydrogenase (NADP)
   isocitrate + NADP(+) <=> 2-oxoglutarate + CO2 + NADPH  (cytoplasm)
   Genes: IDP2

4. fumarase, cytoplasmic
   fumarate + H2O <=> (S)-malate  (cytoplasm)
   Genes: FUM1

5. malate dehydrogenase, cytoplasmic
   (S)-malate + NAD <=> H+ + NADH + oxaloacetate  (cytoplasm)
   Genes: MDH2

6. malate dehydrogenase, peroxisomal
   (S)-malate + NAD <=> H+ + NADH + oxaloacetate  (cytoplasm)
   Genes: MDH3

7. cis-aconitate(3-) to isocitrate
   cis-aconitate + H2O <=> isocitrate  (cytoplasm)
   Genes: ACO1

8. isocitrate dehydrogenase
   isocitrate + NADP(+) => 2-oxoglutarate + CO2 + NADPH  (cytoplasm)
   Genes: IDP1

9. oxoglutarate dehydrogenase (lipoamide)
   2-oxoglutarate + H+ + lipoamide => CO2 + S(8)-succinyldihydrolipoamide  (cytoplasm)
   Genes: (KGD2 and LPD1 and KGD1 and KGD4) or (KGD2 and LPD1 and KGD1)

10. oxoglutarate dehydrogenase (dihydrolipoamide S-succinyltransferase)
   CoA + S(8)-succinyldihydrolipoamide => dihydrolipoamide + succinyl-CoA  (cytoplasm)
   Genes: (KGD2 and LPD1 and KGD1 and KGD4) or (KGD2 and LPD1 and KGD1)

11. succinate-CoA ligase (ADP-forming)
   ADP + phosphate + succinyl-CoA => ATP + CoA + succinate  (cytoplasm)
   Genes: LSC2 and LSC1

12. succinate dehydrogenase (ubiquinone-6)
   succinate + ubiquinone-6 <=> fumarate + ubiquinol-6  (cytoplasm)
   Genes: (SDH4 and SDH9 and SDH3 and SDH2) or (SDH4 and SDH3 and SDH1 and SDH2) or (SHH4 and SDH9 and SDH3 and SDH2)

13. fumarase
   fumarate + H2O <=> (S)-malate  (cytoplasm)
   Genes: FUM1

14. malate dehydrogenase
   (S)-malate + NAD <=> H+ + NADH + oxaloacetate  (cytoplasm)
   Genes: MDH1

15. citrate synthase
   acetyl-CoA + H2O + oxaloacetate => citrate + CoA + H+  (cytoplasm)
   Genes: CIT1 or CIT3

16. citrate to cis-aconitate(3-)
   citrate <=> cis-aconitate + H2O  (cytoplasm)
   Genes: ACO1

Genes: ACO1, CIT1, CIT3, FUM1, IDP2, MDH1, MDH2, MDH3, KGD2, LPD1, KGD1, KGD4, SDH4, SDH9, SDH3, SDH2, SDH1, SHH4, LSC2, LSC1, IDP1